Fatty acid synthesis in Homo sapiens (part 1 of 2)
Subsystem of Th1_SpecificModel_matlab (HelikarLab/COMO), a genome-scale metabolic model of Homo sapiens. It holds 175 reactions and 49 genes.

1. Linoleoyl-CoA, hydrogen-donor:oxygen oxidoreductase (DESAT18_9), EC 1.14.99.25
   H+ + Linoleic Coenzyme A + NADH + Oxygen → 2 H2O + Gamma-Linolenoyl Coenzyme A + NAD+  (cytoplasm)
   Genes: FADS2 or FADS1
   Note: for homo sapiens, noted to actually be NADH-cyt b5, using NADH at present NJ

2. Fatty acyl-CoA desaturase (n-C20:3CoA -> n-C20:4CoA) (DESAT20_1), EC 1.14.19.1
   Dihomo-Gamma-Linolenyl Coenzyme A + H+ + NADH + Oxygen → Arachidonoyl Coenzyme A + 2 H2O + NAD+  (cytoplasm)
   Genes: FADS1
   Note: for homo sapiens, noted to actually be NADH-cyt b5, using NADH at present NJ

3. Fatty acyl-CoA desaturase (n-C20:4CoA -> n-C20:5CoA) (DESAT20_2), EC 1.14.19.1
   (8Z,11Z,14Z,17Z)-Eicosatetraenoyl Coenzyme A + H+ + NADH + Oxygen → 2 H2O + NAD+ + Eicosa-5,8,11,14,17-All-Cis-Pentaenoyl Coenzyme A  (cytoplasm)
   Genes: FADS1
   Note: for homo sapiens, noted to actually be NADH-cyt b5, using NADH at present NJ

4. Fatty acyl-CoA desaturase (n-C22:4CoA -> n-C22:5CoA) (DESAT22_1p), EC 1.14.19.1
   Adrenoyl Coenzyme A + H+ + NADH + Oxygen → (4Z,7Z,10Z,13Z,16Z)-Docosapentaenoyl Coenzyme A + 2 H2O + NAD+  (peroxisome)

5. Fatty acyl-CoA desaturase (n-C22:5CoA -> n-C22:6CoA) (DESAT22_2p), EC 1.14.19.1
   Docosa-7,10,13,16,19-All-Cis-Pentaenoyl Coenzyme A + H+ + NADH + Oxygen → Cervonyl Coenzyme A + 2 H2O + NAD+  (peroxisome)

6. Fatty acyl CoA synthase  n C80CoA   lumped reaction (FAS80COA_L), EC 2.3.1.86
   Acetyl Coenzyme A + 9 H+ + 3 Malonyl Coenzyme A + 6 NADPH → 3 CO2 + 3 CoA + 3 H2O + 6 NADP+ + Octanoyl Coenzyme A (N-C8:0 Coenzyme A)  (cytoplasm)
   Genes: FASN

7. Fatty acyl CoA synthase  n C100CoA (FAS100COA), EC 2.3.1.86
   3 H+ + Malonyl Coenzyme A + 2 NADPH + Octanoyl Coenzyme A (N-C8:0 Coenzyme A) → CO2 + CoA + Decanoyl Coenzyme A (N-C10:0 Coenzyme A) + H2O + 2 NADP+  (cytoplasm)
   Genes: ((FASN)) or ((FASN) and (ELOVL6)) and ((ELOVL5)) and ((ELOVL2))

8. Fatty acyl CoA synthase  n C120CoA (FAS120COA), EC 2.3.1.86
   Decanoyl Coenzyme A (N-C10:0 Coenzyme A) + 3 H+ + Malonyl Coenzyme A + 2 NADPH → CO2 + CoA + Lauroyl Coenzyme A + H2O + 2 NADP+  (cytoplasm)
   Genes: ((FASN)) or ((FASN) and (ELOVL6)) and ((ELOVL5)) and ((ELOVL2))

9. Fatty acyl CoA synthase  n C140CoA (FAS140COA), EC 2.3.1.86
   Lauroyl Coenzyme A + 3 H+ + Malonyl Coenzyme A + 2 NADPH → CO2 + CoA + H2O + 2 NADP+ + Myristoyl Coenzyme A  (cytoplasm)
   Genes: ((FASN)) or ((FASN) and (ELOVL6)) and ((ELOVL5)) and ((ELOVL2))

10. Fatty acyl CoA synthase  n C160CoA (FAS160COA), EC 2.3.1.86
   3 H+ + Malonyl Coenzyme A + 2 NADPH + Myristoyl Coenzyme A → CO2 + CoA + H2O + 2 NADP+ + Palmitoyl Coenzyme A (N-C16:0 Coenzyme A)  (cytoplasm)
   Genes: ((FASN)) or ((FASN) and (ELOVL6)) and ((ELOVL5)) and ((ELOVL2))

11. Palmitoyl-CoA desaturase (n-C16:0CoA -> n-C16:1CoA) (DESAT16_2), EC 1.14.19.1
   H+ + NADH + Oxygen + Palmitoyl Coenzyme A (N-C16:0 Coenzyme A) → 2 H2O + Palmitoleyl Coenzyme A + NAD+  (cytoplasm)
   Genes: SCD
   Note: for homo sapiens, noted to actually be NADH-cyt b5, using NADH at present NJ

12. Carboxylic Acid:Coa Ligase (AMP-Forming) (HMR_0156), EC 6.2.1.2
   ATP + Butyrate + CoA → AMP + Butanoyl Coenzyme A + Diphosphate  (cytoplasm)
   Genes: ACSM3 or ACSM2B or ACSM1 or ACSM5 or ACSM2A or ACSM4

13. Butyrate Coenzyme A Ligase (HMR_0165), EC 6.2.1.2
   Valeric Acid + ATP + CoA → Pentanoyl Coenzyme A + AMP + Diphosphate  (cytoplasm)
   Genes: ACSM3 or ACSM2B or ACSM1 or ACSM5 or ACSM2A or ACSM4

14. Butyrate Coenzyme A Ligase (HMR_0168), EC 6.2.1.2
   ATP + Caproic Acid + CoA → AMP + Hexanoyl Coenzyme A (N-C6:0Coenzyme A) + Diphosphate  (cytoplasm)
   Genes: ACSM3 or ACSM2B or ACSM1 or ACSM5 or ACSM2A or ACSM4

15. Butyrate Coenzyme A Ligase (HMR_0171), EC 6.2.1.2
   Heptylic Acid + ATP + CoA → Heptanoyl Coenzyme A + AMP + Diphosphate  (cytoplasm)
   Genes: ACSM3 or ACSM2B or ACSM1 or ACSM5 or ACSM2A or ACSM4

16. Butyrate Coenzyme A Ligase (HMR_0177), EC 6.2.1.2
   Nonanoic Acid + ATP + CoA → Nonanoyl Coenzyme A + AMP + Diphosphate  (cytoplasm)
   Genes: ACSM3 or ACSM2B or ACSM1 or ACSM5 or ACSM2A or ACSM4

17. Butyrate Coenzyme A Ligase (HMR_0180), EC 6.2.1.2
   ATP + CoA + Decanoate (N-C10:0) → AMP + Decanoyl Coenzyme A (N-C10:0 Coenzyme A) + Diphosphate  (cytoplasm)
   Genes: ACSM3 or ACSM2B or ACSM1 or ACSM5 or ACSM2A or ACSM4

18. Butyrate Coenzyme A Ligase (HMR_0184), EC 6.2.1.2
   Undecylic Acid + ATP + CoA → Undecanoyl Coenzyme A + AMP + Diphosphate  (cytoplasm)
   Genes: ACSM3 or ACSM2B or ACSM1 or ACSM5 or ACSM2A or ACSM4

19. Long-Chain-Fatty-Acid Coenzyme A Ligase (HMR_0188), EC 6.2.1.3
   ATP + CoA + Dodecanoic Acid → AMP + Lauroyl Coenzyme A + Diphosphate  (cytoplasm)
   Genes: ACSL4 or ACSBG1 or ACSL3 or ACSBG2 or SLC27A2 or ACSL1 or ACSL6 or ACSL5

20. Long-Chain-Fatty-Acid Coenzyme A Ligase (HMR_0192), EC 6.2.1.3
   Tridecanoic Acid + ATP + CoA → Tridecanoyl Coenzyme A + AMP + Diphosphate  (cytoplasm)
   Genes: ACSL4 or ACSBG1 or ACSL3 or ACSBG2 or SLC27A2 or ACSL1 or ACSL6 or ACSL5

21. Long-Chain-Fatty-Acid Coenzyme A Ligase (HMR_0200), EC 6.2.1.3
   ATP + CoA + 9E-Tetradecenoic Acid (N-C14:1) → 9E-Tetradecenoyl Coenzyme A + AMP + Diphosphate  (cytoplasm)
   Genes: ACSL4 or ACSBG1 or ACSL3 or ACSBG2 or SLC27A2 or ACSL1 or ACSL6 or ACSL5

22. Long-Chain-Fatty-Acid Coenzyme A Ligase (HMR_0204), EC 6.2.1.3
   7Z-Tetradecenoic Acid + ATP + CoA → Cis-Myrist-7-Enoyl Coenzyme A + AMP + Diphosphate  (cytoplasm)
   Genes: ACSL4 or ACSBG1 or ACSL3 or ACSBG2 or SLC27A2 or ACSL1 or ACSL6 or ACSL5

23. Long-Chain-Fatty-Acid Coenzyme A Ligase (HMR_0209), EC 6.2.1.3
   5Z-Tetradecenoic Acid + ATP + CoA → 5Z-Tetradecenoyl Coenzyme A + AMP + Diphosphate  (cytoplasm)
   Genes: ACSL4 or ACSBG1 or ACSL3 or ACSBG2 or SLC27A2 or ACSL1 or ACSL6 or ACSL5

24. Long-Chain-Fatty-Acid Coenzyme A Ligase (HMR_0233), EC 6.2.1.3
   7Z-Hexadecenoic Acid + ATP + CoA → 7Z-Hexadecenoyl Coenzyme A + AMP + Diphosphate  (cytoplasm)
   Genes: ACSL4 or ACSBG1 or ACSL3 or ACSBG2 or SLC27A2 or ACSL1 or ACSL6 or ACSL5

25. Long-Chain-Fatty-Acid Coenzyme A Ligase (HMR_0241), EC 6.2.1.3
   10Z-Heptadecenoic Acid + ATP + CoA → 10Z-Heptadecenoyl Coenzyme A + AMP + Diphosphate  (cytoplasm)
   Genes: ACSL4 or ACSBG1 or ACSL3 or ACSBG2 or SLC27A2 or ACSL1 or ACSL6 or ACSL5

26. Long-Chain-Fatty-Acid Coenzyme A Ligase (HMR_0245), EC 6.2.1.3
   9Z-Heptadecenoic Acid + ATP + CoA → 9Z-Heptadecenoyl Coenzyme A + AMP + Diphosphate  (cytoplasm)
   Genes: ACSL4 or ACSBG1 or ACSL3 or ACSBG2 or SLC27A2 or ACSL1 or ACSL6 or ACSL5

27. Long-Chain-Fatty-Acid Coenzyme A Ligase (HMR_0255), EC 6.2.1.3
   13Z-Octadecenoic Acid + ATP + CoA → 13Z-Octadecenoyl Coenzyme A + AMP + Diphosphate  (cytoplasm)
   Genes: ACSL4 or ACSBG1 or ACSL3 or ACSBG2 or SLC27A2 or ACSL1 or ACSL6 or ACSL5

28. HMR_0259, EC 6.2.1.3
   ATP + CoA + Vaccenic Acid → AMP + Diphosphate + 11Z-Octadecenoyl Coenzyme A  (cytoplasm)
   Genes: ACSL4 or ACSBG1 or ACSL3 or ACSBG2 or SLC27A2 or ACSL1 or ACSL6 or ACSL5

29. Long-Chain-Fatty-Acid Coenzyme A Ligase (HMR_0267), EC 6.2.1.3
   ATP + CoA + (9E)-Octadecenoic Acid → 9E-Octadecenoic Acid + AMP + Diphosphate  (cytoplasm)
   Genes: ACSL4 or ACSBG1 or ACSL3 or ACSBG2 or SLC27A2 or ACSL1 or ACSL6 or ACSL5

30. Long-Chain-Fatty-Acid Coenzyme A Ligase (HMR_0271), EC 6.2.1.3
   7Z-Octadecenoic Acid + ATP + CoA → 13Z-Octadecenoyl Coenzyme A + AMP + Diphosphate  (cytoplasm)
   Genes: ACSL4 or ACSBG1 or ACSL3 or ACSBG2 or SLC27A2 or ACSL1 or ACSL6 or ACSL5

31. Long-Chain-Fatty-Acid Coenzyme A Ligase (HMR_0279), EC 6.2.1.3
   Nonadecanoic Acid + ATP + CoA → Nonadecanoyl Coenzyme A + AMP + Diphosphate  (cytoplasm)
   Genes: ACSL4 or ACSBG1 or ACSL3 or ACSBG2 or SLC27A2 or ACSL1 or ACSL6 or ACSL5

32. Long-Chain-Fatty-Acid Coenzyme A Ligase (HMR_0289), EC 6.2.1.3
   13Z-Eicosenoic Acid + ATP + CoA → 13Z-Eicosenoyl Coenzyme A + AMP + Diphosphate  (cytoplasm)
   Genes: ACSL4 or ACSBG1 or ACSL3 or ACSBG2 or SLC27A2 or ACSL1 or ACSL6 or ACSL5

33. Long-Chain-Fatty-Acid Coenzyme A Ligase (HMR_0297), EC 6.2.1.3
   9Z-Eicosenoic Acid + ATP + CoA → 9Z-Eicosenoyl Coenzyme A + AMP + Diphosphate  (cytoplasm)
   Genes: ACSL4 or ACSBG1 or ACSL3 or ACSBG2 or SLC27A2 or ACSL1 or ACSL6 or ACSL5

34. Long-Chain-Fatty-Acid Coenzyme A Ligase (HMR_0301), EC 6.2.1.3
   8Z,11Z-Eicosadienoic Acid + ATP + CoA → 8Z,11Z-Eicosadienoyl Coenzyme A + AMP + Diphosphate  (cytoplasm)
   Genes: ACSL4 or ACSBG1 or ACSL3 or ACSBG2 or SLC27A2 or ACSL1 or ACSL6 or ACSL5

35. HMR 2365 (HMR_2365), EC 1.14.19.-
   8Z,11Z-Eicosadienoyl Coenzyme A + H+ + NADPH + Oxygen → 5Z,8Z,11Z-Eicosatrienoyl Coenzyme A + 2 H2O + NADP+  (cytoplasm)
   Genes: FADS2 or FADS1 or FADS3

36. Long-Chain-Fatty-Acid Coenzyme A Ligase (HMR_0305), EC 6.2.1.3
   5Z,8Z,11Z-Eicosatrienoic Acid + ATP + CoA → 5Z,8Z,11Z-Eicosatrienoyl Coenzyme A + AMP + H+ + Diphosphate  (cytoplasm)
   Genes: ACSL4 or ACSBG1 or ACSL3 or ACSBG2 or SLC27A2 or ACSL1 or ACSL6 or ACSL5

37. Long-Chain-Fatty-Acid Coenzyme A Ligase (HMR_0309), EC 6.2.1.3
   Heneicosanoic Acid + ATP + CoA → Heneicosanoyl Coenzyme A + AMP + Diphosphate  (cytoplasm)
   Genes: ACSL4 or ACSBG1 or ACSL3 or ACSBG2 or SLC27A2 or ACSL1 or ACSL6 or ACSL5

38. Long-Chain-Fatty-Acid Coenzyme A Ligase (HMR_0323), EC 6.2.1.3
   11Z-Docosenoic Acid + ATP + CoA → 11Z-Docosenoyl Coenzyme A + AMP + Diphosphate  (cytoplasm)
   Genes: ACSL4 or ACSBG1 or ACSL3 or ACSBG2 or SLC27A2 or ACSL1 or ACSL6 or ACSL5

39. Long-Chain-Fatty-Acid Coenzyme A Ligase (HMR_0327), EC 6.2.1.3
   Tricosanoic Acid + ATP + CoA → Tricosanoyl Coenzyme A + AMP + Diphosphate  (cytoplasm)
   Genes: ACSL4 or ACSBG1 or ACSL3 or ACSBG2 or SLC27A2 or ACSL1 or ACSL6 or ACSL5

40. Long-Chain-Fatty-Acid Coenzyme A Ligase (HMR_0345), EC 6.2.1.3
   17Z-Hexacosenoic Acid + ATP + CoA → 17Z-Hexacosenoyl Coenzyme A + AMP + Diphosphate  (cytoplasm)
   Genes: ACSL4 or ACSBG1 or ACSL3 or ACSBG2 or SLC27A2 or ACSL1 or ACSL6 or ACSL5

41. Long-Chain-Fatty-Acid Coenzyme A Ligase (HMR_0381), EC 6.2.1.3
   11Z,14Z,17Z-Eicosatrienoic Acid + ATP + CoA → 11Z,14Z,17Z-Eicosatrienoyl Coenzyme A + AMP + Diphosphate  (cytoplasm)
   Genes: ACSL4 or ACSBG1 or ACSL3 or ACSBG2 or SLC27A2 or ACSL1 or ACSL6 or ACSL5

42. Long-Chain-Fatty-Acid Coenzyme A Ligase (HMR_0385), EC 6.2.1.3
   13Z,16Z,19Z-Docosatrienoic Acid + ATP + CoA → 13Z,16Z,19Z-Docosatrienoyl Coenzyme A + AMP + Diphosphate  (cytoplasm)
   Genes: ACSL4 or ACSBG1 or ACSL3 or ACSBG2 or SLC27A2 or ACSL1 or ACSL6 or ACSL5

43. Long-Chain-Fatty-Acid Coenzyme A Ligase (HMR_0389), EC 6.2.1.3
   10Z,13Z,16Z,19Z-Docosatetraenoic Acid + ATP + CoA → 10Z,13Z,16Z,19Z-Docosatetraenoyl Coenzyme A + AMP + Diphosphate  (cytoplasm)
   Genes: ACSL4 or ACSBG1 or ACSL3 or ACSBG2 or SLC27A2 or ACSL1 or ACSL6 or ACSL5

44. Long-Chain-Fatty-Acid Coenzyme A Ligase (HMR_0393), EC 6.2.1.3
   12Z,15Z,18Z,21Z-Tetracosatetraenoic Acid + ATP + CoA → 12Z,15Z,18Z,21Z-Tetracosatetraenoyl Coenzyme A + AMP + Diphosphate  (cytoplasm)
   Genes: ACSL4 or ACSBG1 or ACSL3 or ACSBG2 or SLC27A2 or ACSL1 or ACSL6 or ACSL5

45. Long-Chain-Fatty-Acid Coenzyme A Ligase (HMR_0429), EC 6.2.1.3
   11Z,14Z-Eicosadienoic Acid + ATP + CoA → (11Z,14Z)-Icosadienoyl Coenzyme A + AMP + Diphosphate  (cytoplasm)
   Genes: ACSL4 or ACSBG1 or ACSL3 or ACSBG2 or SLC27A2 or ACSL1 or ACSL6 or ACSL5

46. Long-Chain-Fatty-Acid Coenzyme A Ligase (HMR_0433), EC 6.2.1.3
   13Z,16Z-Docosadienoic Acid + ATP + CoA → 13Z,16Z-Docosadienoyl Coenzyme A + AMP + Diphosphate  (cytoplasm)
   Genes: ACSL4 or ACSBG1 or ACSL3 or ACSBG2 or SLC27A2 or ACSL1 or ACSL6 or ACSL5

47. Long-Chain-Fatty-Acid Coenzyme A Ligase (HMR_0437), EC 6.2.1.3
   10Z,13Z,16Z-Docosatriynoic Acid + ATP + CoA → 10Z,13Z,16Z-Docosatrienoyl Coenzyme A + AMP + Diphosphate  (cytoplasm)
   Genes: ACSL4 or ACSBG1 or ACSL3 or ACSBG2 or SLC27A2 or ACSL1 or ACSL6 or ACSL5

48. Very-Long-Chain (3R)-3-Hydroxyacyl Coenzyme A Dehydratase (HMR_2218), EC 4.2.1.134
   3-Hydroxyhexacosanoyl Coenzyme A → (2E)-Hexacosenoyl Coenzyme A + H2O  (cytoplasm)
   Genes: HACD3 or HIGD2A or HACD1 or HACD4 or HACD2

49. Very-Long-Chain Enoyl Coenzyme A Reductase (HMR_2219), EC 1.3.1.93
   (2E)-Hexacosenoyl Coenzyme A + H+ + NADPH → Hexacosanoyl Coenzyme A + NADP+  (cytoplasm)
   Genes: TECR or TECRL

50. Very-Long-Chain (3R)-3-Hydroxyacyl Coenzyme A Dehydratase (HMR_2261), EC 4.2.1.134
   3-Hydroxynonadecanoyl Coenzyme A → (2E)-Nonadecenoyl Coenzyme A + H2O  (cytoplasm)
   Genes: HACD3 or HIGD2A or HACD1 or HACD4 or HACD2

51. Very-Long-Chain Enoyl Coenzyme A Reductase (HMR_2262), EC 1.3.1.93
   (2E)-Nonadecenoyl Coenzyme A + H+ + NADPH → Nonadecanoyl Coenzyme A + NADP+  (cytoplasm)
   Genes: TECR or TECRL

52. Very-Long-Chain (3R)-3-Hydroxyacyl Coenzyme A Dehydratase (HMR_2265), EC 4.2.1.134
   3-Hydroxyheneicosanoyl Coenzyme A → (2E)-Heneicosenoyl Coenzyme A + H2O  (cytoplasm)
   Genes: HACD3 or HIGD2A or HACD1 or HACD4 or HACD2

53. Very-Long-Chain Enoyl Coenzyme A Reductase (HMR_2266), EC 1.3.1.93
   (2E)-Heneicosenoyl Coenzyme A + H+ + NADPH → Heneicosanoyl Coenzyme A + NADP+  (cytoplasm)
   Genes: TECR or TECRL

54. Very-Long-Chain (3R)-3-Hydroxyacyl Coenzyme A Dehydratase (HMR_2269), EC 4.2.1.134
   3-Hydroxytricosanoyl Coenzyme A → (2E)-Tricosenoyl Coenzyme A + H2O  (cytoplasm)
   Genes: HACD3 or HIGD2A or HACD1 or HACD4 or HACD2

55. Very-Long-Chain Enoyl Coenzyme A Reductase (HMR_2270), EC 1.3.1.93
   (2E)-Tricosenoyl Coenzyme A + H+ + NADPH → Tricosanoyl Coenzyme A + NADP+  (cytoplasm)
   Genes: TECR

56. Very-Long-Chain (3R)-3-Hydroxyacyl Coenzyme A Dehydratase (HMR_2336), EC 4.2.1.134
   3(S)-Hydroxy-Hexacosenoyl Coenzyme A → Trans,Cis-2,17-Hexacosadienoyl Coenzyme A + H2O  (cytoplasm)
   Genes: HACD3 or HIGD2A or HACD1 or HACD4 or HACD2

57. Very-Long-Chain Enoyl Coenzyme A Reductase (HMR_2338), EC 1.3.1.93
   Trans,Cis-2,17-Hexacosadienoyl Coenzyme A + H+ + NADPH → 17Z-Hexacosenoyl Coenzyme A + NADP+  (cytoplasm)
   Genes: TECR or TECRL

58. Very-Long-Chain (3R)-3-Hydroxyacyl Coenzyme A Dehydratase (HMR_2344), EC 4.2.1.134
   3(S)-Hydroxy-13-Cis-Eicosenoyl Coenzyme A → Trans,Cis-2,13-Eicosadienoyl Coenzyme A + H2O  (cytoplasm)
   Genes: HACD3 or HIGD2A or HACD1 or HACD4 or HACD2

59. Very-Long-Chain Enoyl Coenzyme A Reductase (HMR_2345), EC 1.3.1.93
   Trans,Cis-2,13-Eicosadienoyl Coenzyme A + H+ + NADPH → 13Z-Eicosenoyl Coenzyme A + NADP+  (cytoplasm)
   Genes: TECR or TECRL

60. Very-Long-Chain (3R)-3-Hydroxyacyl Coenzyme A Dehydratase (HMR_2349), EC 4.2.1.134
   3(S)-Hydroxy-9-Cis-Eicosenoyl Coenzyme A → Trans,Cis-2,9-Eicosadienoyl Coenzyme A + H2O  (cytoplasm)
   Genes: HACD3 or HIGD2A or HACD1 or HACD4 or HACD2

61. Very-Long-Chain Enoyl Coenzyme A Reductase (HMR_2350), EC 1.3.1.93
   Trans,Cis-2,9-Eicosadienoyl Coenzyme A + H+ + NADPH → 9Z-Eicosenoyl Coenzyme A + NADP+  (cytoplasm)
   Genes: TECR or TECRL

62. Very-Long-Chain (3R)-3-Hydroxyacyl Coenzyme A Dehydratase (HMR_2355), EC 4.2.1.134
   3(S)-Hydroxy-11Cis-Docosenoyl Coenzyme A → Trans,Cis-2,11-Docosadienoyl Coenzyme A + H2O  (cytoplasm)
   Genes: HACD3 or HIGD2A or HACD1 or HACD4 or HACD2

63. Very-Long-Chain Enoyl Coenzyme A Reductase (HMR_2356), EC 1.3.1.93
   Trans,Cis-2,11-Docosadienoyl Coenzyme A + H+ + NADPH → 11Z-Docosenoyl Coenzyme A + NADP+  (cytoplasm)
   Genes: TECR or TECRL

64. Very-Long-Chain (3R)-3-Hydroxyacyl Coenzyme A Dehydratase (HMR_2363), EC 4.2.1.134
   3(S)-Hydroxy-3-Oxo-Eicosadienoyl Coenzyme A → Trans,Cis-2,8,11-Eicosatrienoyl Coenzyme A + H2O  (cytoplasm)
   Genes: HACD3 or HIGD2A or HACD1 or HACD4 or HACD2

65. Very-Long-Chain Enoyl Coenzyme A Reductase (HMR_2364), EC 1.3.1.93
   Trans,Cis-2,8,11-Eicosatrienoyl Coenzyme A + H+ + NADPH → 8Z,11Z-Eicosadienoyl Coenzyme A + NADP+  (cytoplasm)
   Genes: TECR or TECRL

66. Linoleoyl Coenzyme A, Ferrocytochrome B5:Oxygen Oxidoreductase (6, 7 Cis-Dehydrogenating) (HMR_2368), EC 1.14.19.3
   H+ + Linoleic Coenzyme A + NADPH + Oxygen → 2 H2O + Gamma-Linolenoyl Coenzyme A + NADP+  (cytoplasm)
   Genes: FADS2 or FADS1 or FADS3

67. HMR 2374 (HMR_2374), EC 2.3.1.85
   3-Oxo-Dihomo-Gama-Linolenoyl Coenzyme A + H+ + NADPH → 3(S)-Hydroxy-Dihomo-Gama-Linolenoyl Coenzyme A + NADP+  (cytoplasm)

68. HMR 2376 (HMR_2376), EC 2.3.1.85
   3(S)-Hydroxy-Dihomo-Gama-Linolenoyl Coenzyme A → Trans-2-Cis,Cis,Cis-8,11,14-Eicosatetraenoyl Coenzyme A + H2O  (cytoplasm)

69. HMR 2380 (HMR_2380), EC 1.14.19.-
   Dihomo-Gamma-Linolenyl Coenzyme A + H+ + NADPH + Oxygen → Arachidonoyl Coenzyme A + 2 H2O + NADP+  (cytoplasm)
   Genes: FADS2 or FADS1 or FADS3

70. HMR 2391 (HMR_2391), EC 2.3.1.85
   2E,7Z,10Z,13Z,16Z-Docosapentaenoyl Coenzyme A + H+ + NADPH → Adrenoyl Coenzyme A + NADP+  (cytoplasm)

71. HMR 2393 (HMR_2393), EC 2.3.1.85
   Adrenoyl Coenzyme A + H+ + NADPH + Oxygen → (4Z,7Z,10Z,13Z,16Z)-Docosapentaenoyl Coenzyme A + 2 H2O + NADP+  (cytoplasm)

72. HMR 2403 (HMR_2403), EC 2.3.1.85
   H+ + NADPH + Oxygen + (9Z,12Z,15Z,18Z)-Tetracosatetraenoyl Coenzyme A → 2 H2O + NADP+ + Tetracosa-6,9,12,15,18-All-Cis-Pentaenoyl Coenzyme A  (cytoplasm)

73. Very-Long-Chain (3R)-3-Hydroxyacyl Coenzyme A Dehydratase (HMR_2435), EC 4.2.1.134
   (3S)-Hydroxy-Docasa-Cis,Cis-13,16-Dienoyl Coenzyme A → Trans,Cis,Cis-2,13,16-Docasatrienoyl Coenzyme A + H2O  (cytoplasm)
   Genes: HACD3 or HIGD2A or HACD1 or HACD4 or HACD2

74. Very-Long-Chain Enoyl Coenzyme A Reductase (HMR_2436), EC 1.3.1.93
   Trans,Cis,Cis-2,13,16-Docasatrienoyl Coenzyme A + H+ + NADPH → 13Z,16Z-Docosadienoyl Coenzyme A + NADP+  (cytoplasm)
   Genes: TECR or TECRL

75. HMR 2472 (HMR_2472), EC 1.14.19.-
   H+ + Alpha-Linolenoyl Coenzyme A + NADPH + Oxygen → 2 H2O + NADP+ + Stearidonoyl Coenzyme A  (cytoplasm)
   Genes: FADS2 or FADS1 or FADS3

76. HMR 2484 (HMR_2484), EC 1.14.19.-
   (8Z,11Z,14Z,17Z)-Eicosatetraenoyl Coenzyme A + H+ + NADPH + Oxygen → 2 H2O + NADP+ + Eicosa-5,8,11,14,17-All-Cis-Pentaenoyl Coenzyme A  (cytoplasm)
   Genes: FADS2 or FADS1 or FADS3

77. HMR 2495 (HMR_2495), EC 2.3.1.199
   Docosa-7,10,13,16,19-All-Cis-Pentaenoyl Coenzyme A + H+ + NADPH + Oxygen → Cervonyl Coenzyme A + 2 H2O + NADP+  (cytoplasm)

78. Very-Long-Chain (3R)-3-Hydroxyacyl Coenzyme A Dehydratase (HMR_2535), EC 4.2.1.134
   (3S)-Hydroxy-Eicosa-Cis,Cis,Cis-11,14,17-Trienoyl Coenzyme A → Trans,Cis,Cis,Cis-2,11,14,17-Eicosatetraenoyl Coenzyme A + H2O  (cytoplasm)
   Genes: HACD3 or HIGD2A or HACD1 or HACD4 or HACD2

79. Very-Long-Chain Enoyl Coenzyme A Reductase (HMR_2537), EC 1.3.1.93
   Trans,Cis,Cis,Cis-2,11,14,17-Eicosatetraenoyl Coenzyme A + H+ + NADPH → 11Z,14Z,17Z-Eicosatrienoyl Coenzyme A + NADP+  (cytoplasm)
   Genes: TECR or TECRL

80. Very-Long-Chain (3R)-3-Hydroxyacyl Coenzyme A Dehydratase (HMR_2542), EC 4.2.1.134
   3(S)-Hydroxy-Docosa-13,16,19-All-Cis-Trienoyl Coenzyme A → Trans,Cis,Cis,Cis-2,13,16,19-Docosatetraenoyl Coenzyme A + H2O  (cytoplasm)
   Genes: HACD3 or HIGD2A or HACD1 or HACD4 or HACD2

81. Very-Long-Chain Enoyl Coenzyme A Reductase (HMR_2543), EC 1.3.1.93
   Trans,Cis,Cis,Cis-2,13,16,19-Docosatetraenoyl Coenzyme A + H+ + NADPH → 13Z,16Z,19Z-Docosatrienoyl Coenzyme A + NADP+  (cytoplasm)
   Genes: TECR or TECRL

82. HMR 2560 (HMR_2560), EC 1.14.19.1
   15R-Hydroxy-5Z,8Z,11Z,13E,17Z-Eicosapentaenoic Acid + H2O ⇌ 15(S)-Hydroperoxy-Epe + 2 H+  (cytoplasm)

83. HMR 2558 (HMR_2558), EC 1.3.1.93
   15(S)-Hydroperoxy-Epe + 2 H+ → 15S-Hydroperoxyeicosatetraenoate  (cytoplasm)

84. HMR 2571 (HMR_2571), EC 1.14.19.1
   15R-Hydroxy-5Z,8Z,11Z,13E,17Z-Eicosapentaenoic Acid + H2O ⇌ 15(S)-Hydroperoxy-Epe + 2 H+  (endoplasmic_reticulum)

85. Long-Chain-Fatty-Acid Coenzyme A Ligase (HMR_2942), EC 6.2.1.3
   ATP + CoA + Dodecanoic Acid → AMP + Lauroyl Coenzyme A + Diphosphate  (endoplasmic_reticulum)
   Genes: ACSL4 or ACSBG1 or ACSL3 or ACSBG2 or SLC27A2 or ACSL1 or ACSL6 or ACSL5

86. Long-Chain-Fatty-Acid Coenzyme A Ligase (HMR_2943), EC 6.2.1.3
   Tridecanoic Acid + ATP + CoA → Tridecanoyl Coenzyme A + AMP + Diphosphate  (endoplasmic_reticulum)
   Genes: ACSL4 or ACSBG1 or ACSL3 or ACSBG2 or SLC27A2 or ACSL1 or ACSL6 or ACSL5